# Biosynthesis of amino acids - Staphylococcus aureus subsp. aureus MRSA252 (MRSA)
KEGG pathway sar01230
Organism: Staphylococcus aureus subsp. aureus MRSA252 (MRSA) (Prokaryotes > Bacteria > Bacilli > Staphylococcus)
Derived from the reference map by orthology, which does not show that the pathway is active here.
Class: Pathway map

This map presents a modular architecture of the biosynthesis pathways of twenty amino acids, which may be viewed as consisting of the core part and its extensions. The core part is the KEGG module for conversion of three-carbon compounds from glyceraldehyde-3P to pyruvate, together with the pathways around serine and glycine. This KEGG module is the most conserved one in the KEGG MODULE database and is found in almost all the completely sequenced genomes. The extensions are the pathways containing the reaction modules RM001, RM033, RM032, and RM002 for biosynthesis of branched-chain amino acids (left) and basic amino acids (bottom), and the pathways for biosynthesis of histidine and aromatic amino acids (top right). It is interesting to note that the so-called essential amino acids that cannot be synthesized in human and other organisms generally appear in these extensions. Furthermore, the bottom extension of basic amino acids appears to be most divergent containing multiple pathways for lysine biosynthesis and multiple gene sets for arginine biosynthesis.

Methionine biosynthesis, aspartate => homoserine => methionine (module M00017, complete in this genome):
1. L-Aspartate => 4-Phospho-L-aspartate. ATP + L-Aspartate <=> ADP + 4-Phospho-L-aspartate (R00480, EC 2.7.2.4). Catalysed by aspartate kinase: SAR1337, lysC (SAR1405).
2. 4-Phospho-L-aspartate => L-Aspartate 4-semialdehyde. L-Aspartate 4-semialdehyde + Orthophosphate + NADP+ <=> 4-Phospho-L-aspartate + NADPH + H+ (R02291, EC 1.2.1.11). Catalysed by aspartate-semialdehyde dehydrogenase: asd (SAR1406).
3. L-Aspartate 4-semialdehyde => L-Homoserine. L-Homoserine + NAD+ <=> L-Aspartate 4-semialdehyde + NADH + H+ (R01773, EC 1.1.1.3). Catalysed by homoserine dehydrogenase: SAR1338. Alternatively: L-Homoserine + NADP+ <=> L-Aspartate 4-semialdehyde + NADPH + H+ (R01775, EC 1.1.1.3). Catalysed by homoserine dehydrogenase: SAR1338.
4. L-Homoserine => O-Succinyl-L-homoserine. Succinyl-CoA + L-Homoserine <=> CoA + O-Succinyl-L-homoserine (R01777, EC 2.3.1.46). Catalysed by homoserine O-acetyltransferase/O-succinyltransferase: SAR0012.
5. O-Succinyl-L-homoserine => L-Cystathionine. O-Succinyl-L-homoserine + L-Cysteine <=> L-Cystathionine + Succinate (R03260, EC 2.5.1.48). Catalysed by cystathionine gamma-synthase: SAR0356.
6. From the product of step 3: L-Homoserine => O-Phospho-L-homoserine. ATP + L-Homoserine <=> ADP + O-Phospho-L-homoserine (R01771, EC 2.7.1.39). Catalysed by homoserine kinase: thrB (SAR1340).
7. O-Phospho-L-homoserine => L-Cystathionine. Reaction R13363. No gene is listed for this step.
8. L-Cystathionine => L-Homocysteine. L-Cystathionine + H2O <=> L-Homocysteine + Ammonia + Pyruvate (R01286, EC 4.4.1.13). Catalysed by cysteine-S-conjugate beta-lyase: SAR0355.
9. L-Homocysteine => L-Methionine. 5-Methyltetrahydrofolate + L-Homocysteine <=> Tetrahydrofolate + L-Methionine (R00946, EC 2.1.1.13). Catalysed by methionine synthase / methylenetetrahydrofolate reductase (NADH): SAR0354. Alternatively: 5-Methyltetrahydropteroyltri-L-glutamate + L-Homocysteine <=> Tetrahydropteroyltri-L-glutamate + L-Methionine (R04405, EC 2.1.1.14). Catalysed by 5-methyltetrahydropteroyltriglutamate--homocysteine methyltransferase: metE (SAR0353).

Shikimate pathway, phosphoenolpyruvate + erythrose-4P => chorismate (module M00022, complete in this genome):
1. Phosphoenolpyruvate + D-Erythrose 4-phosphate => 2-Dehydro-3-deoxy-D-arabino-heptonate 7-phosphate. Phosphoenolpyruvate + D-Erythrose 4-phosphate + H2O <=> 2-Dehydro-3-deoxy-D-arabino-heptonate 7-phosphate + Orthophosphate (R01826, EC 2.5.1.54). Catalysed by 3-deoxy-7-phosphoheptulonate synthase / chorismate mutase: SAR1815.
2. 2-Dehydro-3-deoxy-D-arabino-heptonate 7-phosphate => 3-Dehydroquinate. 2-Dehydro-3-deoxy-D-arabino-heptonate 7-phosphate <=> 3-Dehydroquinate + Orthophosphate (R03083, EC 4.2.3.4). Catalysed by 3-dehydroquinate synthase: aroB (SAR1476).
3. 3-Dehydroquinate => 3-Dehydroshikimate. 3-Dehydroquinate <=> 3-Dehydroshikimate + H2O (R03084, EC 4.2.1.10). Catalysed by 3-dehydroquinate dehydratase I: SAR0860.
4. 3-Dehydroshikimate => Shikimate. Shikimate + NADP+ <=> 3-Dehydroshikimate + NADPH + H+ (R02413, EC 1.1.1.25). Catalysed by shikimate dehydrogenase: aroE (SAR1673).
5. Shikimate => Shikimate 3-phosphate. ATP + Shikimate <=> ADP + Shikimate 3-phosphate (R02412, EC 2.7.1.71). Catalysed by shikimate kinase: SAR1615.
6. Shikimate 3-phosphate => 5-O-(1-Carboxyvinyl)-3-phosphoshikimate. Phosphoenolpyruvate + Shikimate 3-phosphate <=> Orthophosphate + 5-O-(1-Carboxyvinyl)-3-phosphoshikimate (R03460, EC 2.5.1.19). Catalysed by 3-phosphoshikimate 1-carboxyvinyltransferase: aroA (SAR1475).
7. 5-O-(1-Carboxyvinyl)-3-phosphoshikimate => Chorismate. 5-O-(1-Carboxyvinyl)-3-phosphoshikimate <=> Chorismate + Orthophosphate (R01714, EC 4.2.3.5). Catalysed by chorismate synthase: aroC (SAR1477).

Glycolysis, core module involving three-carbon compounds (module M00002, complete in this genome):
1. Glycerone phosphate <=> D-Glyceraldehyde 3-phosphate. D-Glyceraldehyde 3-phosphate <=> Glycerone phosphate (R01015, EC 5.3.1.1). Catalysed by triosephosphate isomerase (TIM): tpiA (SAR0830).
2. D-Glyceraldehyde 3-phosphate <=> 3-Phospho-D-glyceroyl phosphate. D-Glyceraldehyde 3-phosphate + Orthophosphate + NAD+ <=> 3-Phospho-D-glyceroyl phosphate + NADH + H+ (R01061, EC 1.2.1.12, 1.2.1.59). Catalysed by glyceraldehyde 3-phosphate dehydrogenase (phosphorylating): gap1 (SAR0828); glyceraldehyde-3-phosphate dehydrogenase (NAD(P)+) (phosphorylating): gap2 (SAR1766). Alternatively: D-Glyceraldehyde 3-phosphate + Orthophosphate + NADP+ <=> 3-Phospho-D-glyceroyl phosphate + NADPH + H+ (R01063, EC 1.2.1.59). Catalysed by glyceraldehyde-3-phosphate dehydrogenase (NAD(P)+) (phosphorylating): gap2.
3. 3-Phospho-D-glyceroyl phosphate <=> 3-Phospho-D-glycerate. ATP + 3-Phospho-D-glycerate <=> ADP + 3-Phospho-D-glyceroyl phosphate (R01512, EC 2.7.2.3). Catalysed by phosphoglycerate kinase: pgk (SAR0829).
4. 3-Phospho-D-glycerate <=> 2-Phospho-D-glycerate. 2-Phospho-D-glycerate <=> 3-Phospho-D-glycerate (R01518, EC 5.4.2.11, 5.4.2.12). Catalysed by 2,3-bisphosphoglycerate-dependent phosphoglycerate mutase: SAR0394, SAR2506; 2,3-bisphosphoglycerate-independent phosphoglycerate mutase: pgm (SAR0831).
5. 2-Phospho-D-glycerate <=> Phosphoenolpyruvate. 2-Phospho-D-glycerate <=> Phosphoenolpyruvate + H2O (R00658, EC 4.2.1.11). Catalysed by enolase 1/2/3: eno (SAR0832).
6. Phosphoenolpyruvate => Pyruvate. ATP + Pyruvate <=> ADP + Phosphoenolpyruvate (R00200, EC 2.7.1.40). Catalysed by pyruvate kinase: pyk (SAR1776).

Pentose phosphate pathway, non-oxidative phase, fructose-6P => ribose-5P (module M00007, complete in this genome):
1. D-Fructose 6-phosphate + D-Glyceraldehyde 3-phosphate <=> D-Erythrose 4-phosphate + D-Xylulose 5-phosphate (R01067, EC 2.2.1.1). Catalysed by transketolase: SAR1352.
2. D-Erythrose 4-phosphate + D-Fructose 6-phosphate <=> Sedoheptulose 7-phosphate + D-Glyceraldehyde 3-phosphate. Sedoheptulose 7-phosphate + D-Glyceraldehyde 3-phosphate <=> D-Erythrose 4-phosphate + D-Fructose 6-phosphate (R08575, EC 2.2.1.2). Catalysed by transaldolase: SAR1864.
3. Sedoheptulose 7-phosphate + D-Glyceraldehyde 3-phosphate <=> D-Ribose 5-phosphate + D-Xylulose 5-phosphate (R01641, EC 2.2.1.1). Catalysed by transketolase: SAR1352.
4. D-Xylulose 5-phosphate <=> D-Ribulose 5-phosphate. D-Ribulose 5-phosphate <=> D-Xylulose 5-phosphate (R01529, EC 5.1.3.1). Catalysed by ribulose-phosphate 3-epimerase: SAR1198.
5. D-Ribulose 5-phosphate <=> D-Ribose 5-phosphate. D-Ribose 5-phosphate <=> D-Ribulose 5-phosphate (R01056, EC 5.3.1.6). Catalysed by ribose 5-phosphate isomerase A: SAR2422.

Formaldehyde assimilation, ribulose monophosphate pathway (module M00345, complete in this genome):
1. D-Ribulose 5-phosphate + Formaldehyde <=> D-arabino-Hex-3-ulose 6-phosphate (R05338, EC 4.1.2.43). Catalysed by 3-hexulose-6-phosphate synthase: SAR0574.
2. D-arabino-Hex-3-ulose 6-phosphate <=> D-Fructose 6-phosphate (R05339, EC 5.3.1.27). Catalysed by 6-phospho-3-hexuloisomerase: SAR0575.
3. D-Fructose 6-phosphate <=> D-Fructose 1,6-bisphosphate. ATP + D-Fructose 6-phosphate <=> ADP + D-Fructose 1,6-bisphosphate (R00756, EC 2.7.1.11). Catalysed by 6-phosphofructokinase 1: pfkA (SAR1777).
4. D-Fructose 1,6-bisphosphate <=> D-Glyceraldehyde 3-phosphate. D-Fructose 1,6-bisphosphate <=> Glycerone phosphate + D-Glyceraldehyde 3-phosphate (R01068, EC 4.1.2.13). Catalysed by fructose-bisphosphate aldolase, class I: fda (SAR2684); fructose-bisphosphate aldolase, class II: SAR2213.

Citrate cycle, first carbon oxidation, oxaloacetate => 2-oxoglutarate (module M00010, complete in this genome):
1. Oxaloacetate + Acetyl-CoA => Citrate. Citrate + CoA <=> Acetyl-CoA + H2O + Oxaloacetate (R00351, EC 2.3.3.1, 2.3.3.5). Catalysed by citrate synthase: citZ (SAR1774).
2. Citrate => Isocitrate. Citrate <=> cis-Aconitate + H2O (R01325, EC 4.2.1.3). Catalysed by aconitate hydratase: citB (SAR1362). Then: Isocitrate <=> cis-Aconitate + H2O (R01900, EC 4.2.1.3). Catalysed by aconitate hydratase: citB. Alternatively: Citrate <=> Isocitrate (R01324, EC 4.2.1.3). Catalysed by aconitate hydratase: citB.
3. Isocitrate => 2-Oxoglutarate. Isocitrate + NADP+ <=> Oxalosuccinate + NADPH + H+ (R01899, EC 1.1.1.42). Catalysed by isocitrate dehydrogenase: citC (SAR1773). Then: Oxalosuccinate <=> 2-Oxoglutarate + CO2 (R00268, EC 1.1.1.42). Catalysed by isocitrate dehydrogenase: citC. Alternatively: Isocitrate + NADP+ <=> 2-Oxoglutarate + CO2 + NADPH + H+ (R00267, EC 1.1.1.42). Catalysed by isocitrate dehydrogenase: citC.

Arginine biosynthesis, ornithine => arginine (module M00844, complete in this genome):
1. Carbamoyl phosphate + L-Ornithine => L-Citrulline. Carbamoyl phosphate + L-Ornithine <=> Orthophosphate + L-Citrulline (R01398, EC 2.1.3.3). Catalysed by ornithine carbamoyltransferase: otc (SAR1142), arcB (SAR2713).
2. L-Citrulline + L-Aspartate => N-(L-Arginino)succinate. ATP + L-Citrulline + L-Aspartate <=> AMP + Diphosphate + N-(L-Arginino)succinate (R01954, EC 6.3.4.5). Catalysed by argininosuccinate synthase: argG (SAR0923).
3. N-(L-Arginino)succinate => L-Arginine + Fumarate. N-(L-Arginino)succinate <=> Fumarate + L-Arginine (R01086, EC 4.3.2.1). Catalysed by argininosuccinate lyase: argH (SAR0922).

Cysteine biosynthesis, serine => cysteine (module M00021, complete in this genome):
1. L-Serine => O-Acetyl-L-serine. L-Serine + Acetyl-CoA <=> O-Acetyl-L-serine + CoA (R00586, EC 2.3.1.30). Catalysed by serine O-acetyltransferase: cysE (SAR0532).
2. O-Acetyl-L-serine + Hydrogen sulfide => L-Cysteine. O-Acetyl-L-serine + Hydrogen sulfide <=> L-Cysteine + Acetate (R00897, EC 2.5.1.47). Catalysed by cysteine synthase: SAR0514.

Valine/isoleucine biosynthesis, pyruvate => valine / 2-oxobutanoate => isoleucine (module M00019, partly present):
1. Pyruvate => (S)-2-Acetolactate. (S)-2-Acetolactate + CO2 <=> 2 Pyruvate (R00226, EC 2.2.1.6). Catalysed by acetolactate synthase I/II/III large subunit: ilvB (SAR2141), SAR2297.
2. (S)-2-Acetolactate <=> 3-Hydroxy-3-methyl-2-oxobutanoic acid (R05071, EC 1.1.1.86). Catalysed by ketol-acid reductoisomerase: ilvC (SAR2143).
3. 3-Hydroxy-3-methyl-2-oxobutanoic acid => (R)-2,3-Dihydroxy-3-methylbutanoate. (R)-2,3-Dihydroxy-3-methylbutanoate + NADP+ <=> 3-Hydroxy-3-methyl-2-oxobutanoic acid + NADPH + H+ (R04440, EC 1.1.1.86). Catalysed by ketol-acid reductoisomerase: ilvC.
- Alternative to steps 2-3: (S)-2-Acetolactate => (R)-2,3-Dihydroxy-3-methylbutanoate. (R)-2,3-Dihydroxy-3-methylbutanoate + NADP+ <=> (S)-2-Acetolactate + NADPH + H+ (R04439, EC 1.1.1.86). Catalysed by ketol-acid reductoisomerase: ilvC.
4. (R)-2,3-Dihydroxy-3-methylbutanoate => 3-Methyl-2-oxobutanoic acid. (R)-2,3-Dihydroxy-3-methylbutanoate <=> 3-Methyl-2-oxobutanoic acid + H2O (R04441, EC 4.2.1.9). Catalysed by dihydroxy-acid dehydratase: ilvD (SAR2140).
5. 3-Methyl-2-oxobutanoic acid <=> L-Valine. L-Valine + 2-Oxoglutarate <=> 3-Methyl-2-oxobutanoic acid + L-Glutamate (R01214, EC 2.6.1.42). Catalysed by branched-chain amino acid aminotransferase: SAR0559.
6. New starting compound: 2-Oxobutanoate => (S)-2-Aceto-2-hydroxybutanoate. Pyruvate + 2-Oxobutanoate <=> (S)-2-Aceto-2-hydroxybutanoate + CO2 (R08648, EC 2.2.1.6). Catalysed by acetolactate synthase I/II/III large subunit: ilvB, SAR2297.
7. (S)-2-Aceto-2-hydroxybutanoate <=> (R)-3-Hydroxy-3-methyl-2-oxopentanoate (R05069, EC 1.1.1.86). Catalysed by ketol-acid reductoisomerase: ilvC.
8. (R)-3-Hydroxy-3-methyl-2-oxopentanoate => (R)-2,3-Dihydroxy-3-methylpentanoate. (R)-2,3-Dihydroxy-3-methylpentanoate + NADP+ <=> (R)-3-Hydroxy-3-methyl-2-oxopentanoate + NADPH + H+ (R05068, EC 1.1.1.86). Catalysed by ketol-acid reductoisomerase: ilvC.
9. (R)-2,3-Dihydroxy-3-methylpentanoate => (S)-3-Methyl-2-oxopentanoic acid. (R)-2,3-Dihydroxy-3-methylpentanoate <=> (S)-3-Methyl-2-oxopentanoic acid + H2O (R05070, EC 4.2.1.9). Catalysed by dihydroxy-acid dehydratase: ilvD.
10. (S)-3-Methyl-2-oxopentanoic acid <=> L-Isoleucine. L-Isoleucine + 2-Oxoglutarate <=> (S)-3-Methyl-2-oxopentanoic acid + L-Glutamate (R02199, EC 2.6.1.42). Catalysed by branched-chain amino acid aminotransferase: SAR0559.

Lysine biosynthesis, acetyl-DAP pathway, aspartate => lysine (module M00525, partly present):
1. L-Aspartate => 4-Phospho-L-aspartate. Reaction R00480 (SAR1337, lysC), as in step 1 of module M00017.
2. 4-Phospho-L-aspartate => L-Aspartate 4-semialdehyde. Reaction R02291 (asd), as in step 2 of module M00017.
3. L-Aspartate 4-semialdehyde => (2S,4S)-4-Hydroxy-2,3,4,5-tetrahydrodipicolinate. L-Aspartate 4-semialdehyde + Pyruvate <=> (2S,4S)-4-Hydroxy-2,3,4,5-tetrahydrodipicolinate + H2O (R10147, EC 4.3.3.7). Catalysed by 4-hydroxy-tetrahydrodipicolinate synthase: dapA (SAR1407).
4. (2S,4S)-4-Hydroxy-2,3,4,5-tetrahydrodipicolinate => 2,3,4,5-Tetrahydrodipicolinate. 2,3,4,5-Tetrahydrodipicolinate + NAD+ + H2O <=> (2S,4S)-4-Hydroxy-2,3,4,5-tetrahydrodipicolinate + NADH + H+ (R04198, EC 1.17.1.8). Catalysed by 4-hydroxy-tetrahydrodipicolinate reductase: dapB (SAR1408). Alternatively: 2,3,4,5-Tetrahydrodipicolinate + NADP+ + H2O <=> (2S,4S)-4-Hydroxy-2,3,4,5-tetrahydrodipicolinate + NADPH + H+ (R04199, EC 1.17.1.8). Catalysed by 4-hydroxy-tetrahydrodipicolinate reductase: dapB.
5. 2,3,4,5-Tetrahydrodipicolinate => N-Acetyl-L-2-amino-6-oxopimelate. 2,3,4,5-Tetrahydrodipicolinate + Acetyl-CoA + H2O <=> N-Acetyl-L-2-amino-6-oxopimelate + CoA (R04364, EC 2.3.1.89). Catalysed by tetrahydrodipicolinate N-acetyltransferase: dapD (SAR1409).
6. N-Acetyl-L-2-amino-6-oxopimelate => N6-Acetyl-LL-2,6-diaminoheptanedioate. N6-Acetyl-LL-2,6-diaminoheptanedioate + 2-Oxoglutarate <=> N-Acetyl-L-2-amino-6-oxopimelate + L-Glutamate (R04467, EC 2.6.1.-). Catalysed by aminotransferase: SAR1023.
7. N6-Acetyl-LL-2,6-diaminoheptanedioate => LL-2,6-Diaminoheptanedioate. Reaction R02733. No gene is listed for this step.
8. LL-2,6-Diaminoheptanedioate => meso-2,6-Diaminoheptanedioate. Reaction R02735. No gene is listed for this step.
9. meso-2,6-Diaminoheptanedioate => L-Lysine. meso-2,6-Diaminoheptanedioate <=> L-Lysine + CO2 (R00451, EC 4.1.1.20). Catalysed by diaminopimelate decarboxylase: lysA (SAR1412).

Histidine biosynthesis, PRPP => histidine (module M00026, partly present):
1. 5-Phospho-alpha-D-ribose 1-diphosphate => 1-(5-Phospho-D-ribosyl)-ATP. 1-(5-Phospho-D-ribosyl)-ATP + Diphosphate <=> ATP + 5-Phospho-alpha-D-ribose 1-diphosphate (R01071, EC 2.4.2.17). Catalysed by ATP phosphoribosyltransferase: hisG (SAR2761).
2. 1-(5-Phospho-D-ribosyl)-ATP => Phosphoribosyl-AMP. 1-(5-Phospho-D-ribosyl)-ATP + H2O <=> Phosphoribosyl-AMP + Diphosphate (R04035, EC 3.6.1.31). Catalysed by phosphoribosyl-AMP cyclohydrolase / phosphoribosyl-ATP pyrophosphohydrolase: hisIE (SAR2754).
3. Phosphoribosyl-AMP => 5-(5-Phospho-D-ribosylaminoformimino)-1-(5-phosphoribosyl)-imidazole-4-carboxamide. Phosphoribosyl-AMP + H2O <=> 5-(5-Phospho-D-ribosylaminoformimino)-1-(5-phosphoribosyl)-imidazole-4-carboxamide (R04037, EC 3.5.4.19). Catalysed by phosphoribosyl-AMP cyclohydrolase / phosphoribosyl-ATP pyrophosphohydrolase: hisIE.
4. 5-(5-Phospho-D-ribosylaminoformimino)-1-(5-phosphoribosyl)-imidazole-4-carboxamide <=> N-(5'-Phospho-D-1'-ribulosylformimino)-5-amino-1-(5''-phospho-D-ribosyl)-4-imidazolecarboxamide (R04640, EC 5.3.1.16). Catalysed by phosphoribosylformimino-5-aminoimidazole carboxamide ribotide isomerase: hisA (SAR2756).
5. N-(5'-Phospho-D-1'-ribulosylformimino)-5-amino-1-(5''-phospho-D-ribosyl)-4-imidazolecarboxamide => D-erythro-1-(Imidazol-4-yl)glycerol 3-phosphate. N-(5'-Phospho-D-1'-ribulosylformimino)-5-amino-1-(5''-phospho-D-ribosyl)-4-imidazolecarboxamide + L-Glutamine <=> D-erythro-1-(Imidazol-4-yl)glycerol 3-phosphate + 1-(5'-Phosphoribosyl)-5-amino-4-imidazolecarboxamide + L-Glutamate (R04558, EC 4.3.2.10). Catalysed by imidazole glycerol-phosphate synthase subunit HisF: hisF (SAR2755); imidazole glycerol-phosphate synthase subunit HisH: hisH (SAR2757).
6. D-erythro-1-(Imidazol-4-yl)glycerol 3-phosphate => 3-(Imidazol-4-yl)-2-oxopropyl phosphate. D-erythro-1-(Imidazol-4-yl)glycerol 3-phosphate <=> 3-(Imidazol-4-yl)-2-oxopropyl phosphate + H2O (R03457, EC 4.2.1.19). Catalysed by imidazoleglycerol-phosphate dehydratase: hisB (SAR2758).
7. 3-(Imidazol-4-yl)-2-oxopropyl phosphate => L-Histidinol phosphate. L-Histidinol phosphate + 2-Oxoglutarate <=> 3-(Imidazol-4-yl)-2-oxopropyl phosphate + L-Glutamate (R03243, EC 2.6.1.9). Catalysed by histidinol-phosphate aminotransferase: SAR0777, SAR2759.
8. L-Histidinol phosphate => L-Histidinol. Reaction R03013. No gene is listed for this step.
9. L-Histidinol => L-Histidinal. L-Histidinol + NAD+ <=> L-Histidinal + NADH + H+ (R03012, EC 1.1.1.23). Catalysed by histidinol dehydrogenase: hisD (SAR2760).
10. L-Histidinal => L-Histidine. L-Histidinal + H2O + NAD+ <=> L-Histidine + NADH + H+ (R01163, EC 1.1.1.23). Catalysed by histidinol dehydrogenase: hisD.

Tryptophan biosynthesis, chorismate => tryptophan (module M00023, partly present):
1. Chorismate => Anthranilate. Chorismate + Ammonia <=> Anthranilate + Pyruvate + H2O (R00985, EC 4.1.3.27). Catalysed by anthranilate synthase component I: trpE (SAR1380); anthranilate synthase component II: trpG (SAR1381). Alternatively: Chorismate + L-Glutamine <=> Anthranilate + Pyruvate + L-Glutamate (R00986, EC 4.1.3.27). Catalysed by anthranilate synthase component I: trpE; anthranilate synthase component II: trpG.
2. Anthranilate => N-(5-Phospho-D-ribosyl)anthranilate. Reaction R01073. No gene is listed for this step.
3. N-(5-Phospho-D-ribosyl)anthranilate <=> 1-(2-Carboxyphenylamino)-1-deoxy-D-ribulose 5-phosphate (R03509, EC 5.3.1.24). Catalysed by phosphoribosylanthranilate isomerase: trpF (SAR1384).
4. 1-(2-Carboxyphenylamino)-1-deoxy-D-ribulose 5-phosphate => Indoleglycerol phosphate. 1-(2-Carboxyphenylamino)-1-deoxy-D-ribulose 5-phosphate <=> Indoleglycerol phosphate + CO2 + H2O (R03508, EC 4.1.1.48). Catalysed by indole-3-glycerol phosphate synthase: trpC (SAR1383).
5. Indoleglycerol phosphate => L-Tryptophan. L-Serine + Indoleglycerol phosphate <=> L-Tryptophan + D-Glyceraldehyde 3-phosphate + H2O (R02722, EC 4.2.1.20). Catalysed by tryptophan synthase alpha chain: trpA (SAR1386); tryptophan synthase beta chain: trpB (SAR1385).

Cysteine biosynthesis, methionine => cysteine (module M00609, partly present):
1. L-Methionine => S-Adenosyl-L-methionine. Orthophosphate + Diphosphate + S-Adenosyl-L-methionine <=> ATP + L-Methionine + H2O (R00177, EC 2.5.1.6). Catalysed by S-adenosylmethionine synthetase: SAR1870.
2. S-Adenosyl-L-methionine => S-Adenosyl-L-homocysteine. Reaction R10404. No gene is listed for this step.
3. S-Adenosyl-L-homocysteine => S-Ribosyl-L-homocysteine. S-Adenosyl-L-homocysteine + H2O <=> S-Ribosyl-L-homocysteine + Adenine (R00194, EC 3.2.2.9). Catalysed by adenosylhomocysteine nucleosidase: pfs (SAR1676).
4. S-Ribosyl-L-homocysteine => L-Homocysteine. S-Ribosyl-L-homocysteine <=> (S)-4,5-Dihydroxypentane-2,3-dione + L-Homocysteine (R01291, EC 4.4.1.21). Catalysed by S-ribosylhomocysteine lyase: luxS (SAR2222).
5. L-Homocysteine => L-Cystathionine. O-Acetyl-L-serine + L-Homocysteine <=> L-Cystathionine + Acetate (R10305, EC 2.5.1.134). Catalysed by cystathionine beta-synthase (O-acetyl-L-serine): SAR0459.
6. L-Cystathionine => L-Cysteine. L-Cystathionine + H2O <=> L-Cysteine + Ammonia + 2-Oxobutanoate (R01001, EC 4.4.1.1). Catalysed by cystathionine gamma-lyase / homocysteine desulfhydrase: SAR0460.

Ornithine biosynthesis, glutamate => ornithine (module M00028, partly present):
1. L-Glutamate => N-Acetyl-L-glutamate. Acetyl-CoA + L-Glutamate <=> CoA + N-Acetyl-L-glutamate (R00259, EC 2.3.1.1). Catalysed by glutamate N-acetyltransferase / amino-acid N-acetyltransferase: argJ (SAR0184).
2. N-Acetyl-L-glutamate => N-Acetyl-L-glutamate 5-phosphate. ATP + N-Acetyl-L-glutamate <=> ADP + N-Acetyl-L-glutamate 5-phosphate (R02649, EC 2.7.2.8). Catalysed by acetylglutamate kinase: SAR0183.
3. N-Acetyl-L-glutamate 5-phosphate => N-Acetyl-L-glutamate 5-semialdehyde. N-Acetyl-L-glutamate 5-semialdehyde + Orthophosphate + NADP+ <=> N-Acetyl-L-glutamate 5-phosphate + NADPH + H+ (R03443, EC 1.2.1.38). Catalysed by N-acetyl-gamma-glutamyl-phosphate reductase: argC (SAR0185).
4. N-Acetyl-L-glutamate 5-semialdehyde => N-Acetylornithine. Reaction R02283. No gene is listed for this step.
5. N-Acetylornithine => L-Ornithine. N-Acetylornithine + L-Glutamate <=> L-Ornithine + N-Acetyl-L-glutamate (R02282, EC 2.3.1.35). Catalysed by glutamate N-acetyltransferase / amino-acid N-acetyltransferase: argJ.

Phenylalanine biosynthesis, chorismate => phenylpyruvate => phenylalanine (module M00024, partly present):
1. Chorismate <=> Prephenate (R01715, EC 5.4.99.5). Catalysed by chorismate mutase: SAR1723; 3-deoxy-7-phosphoheptulonate synthase / chorismate mutase: SAR1815.
2. Prephenate => Phenylpyruvate. Prephenate <=> Phenylpyruvate + H2O + CO2 (R01373, EC 4.2.1.51). Catalysed by prephenate dehydratase: SAR2008.
3. Phenylpyruvate => L-Phenylalanine. L-Phenylalanine + 2-Oxoglutarate <=> Phenylpyruvate + L-Glutamate (R00694, EC 2.6.1.9). Catalysed by histidinol-phosphate aminotransferase: SAR0777, SAR2759.

Tyrosine biosynthesis, chorismate => HPP => tyrosine (module M00025, partly present):
1. Chorismate => Prephenate. Reaction R01715 (SAR1723, SAR1815), as in step 1 of module M00024.
2. Prephenate => 3-(4-Hydroxyphenyl)pyruvate. Prephenate + NAD+ <=> 3-(4-Hydroxyphenyl)pyruvate + CO2 + NADH + H+ (R01728, EC 1.3.1.12). Catalysed by prephenate dehydrogenase: SAR1378.
3. 3-(4-Hydroxyphenyl)pyruvate => L-Tyrosine. L-Tyrosine + 2-Oxoglutarate <=> 3-(4-Hydroxyphenyl)pyruvate + L-Glutamate (R00734, EC 2.6.1.9). Catalysed by histidinol-phosphate aminotransferase: SAR0777, SAR2759.

Isoleucine biosynthesis, pyruvate => 2-oxobutanoate (module M00535, partly present):
1. Pyruvate => (R)-2-Methylmalate. Reaction R07399. No gene is listed for this step.
2. (R)-2-Methylmalate => 2-Methylmaleate. (R)-2-Methylmalate <=> 2-Methylmaleate + H2O (R03896, EC 4.2.1.35). Catalysed by 3-isopropylmalate/(R)-2-methylmalate dehydratase large subunit: leuC (SAR2146); 3-isopropylmalate/(R)-2-methylmalate dehydratase small subunit: leuD (SAR2147).
3. 2-Methylmaleate => D-erythro-3-Methylmalate. 2-Methylmaleate + H2O <=> D-erythro-3-Methylmalate (R03898, EC 4.2.1.35). Catalysed by 3-isopropylmalate/(R)-2-methylmalate dehydratase large subunit: leuC; 3-isopropylmalate/(R)-2-methylmalate dehydratase small subunit: leuD.
4. D-erythro-3-Methylmalate => 2-Oxobutanoate. 2-Oxobutanoate + CO2 + NADH + H+ <=> D-erythro-3-Methylmalate + NAD+ (R00994, EC 1.1.1.85). Catalysed by 3-isopropylmalate dehydrogenase: leuB (SAR2145).

Further reactions:
- N-Succinyl-LL-2,6-diaminoheptanedioate => LL-2,6-Diaminoheptanedioate. N-Succinyl-LL-2,6-diaminoheptanedioate + H2O <=> Succinate + LL-2,6-Diaminoheptanedioate (R02734, EC 3.5.1.18). Catalysed by succinyl-diaminopimelate desuccinylase: SAR1836, SAR2109.
- L-Threonine => 2-Oxobutanoate. L-Threonine <=> 2-Oxobutanoate + Ammonia (R00996, EC 4.3.1.19). Catalysed by threonine dehydratase: tdcB (SAR1450), ilvA (SAR2148).
- L-Arginine => L-Ornithine + Urea. L-Arginine + H2O <=> L-Ornithine + Urea (R00551, EC 3.5.3.1). Catalysed by arginase: rocF (SAR2255).
- O-Phospho-L-homoserine => L-Threonine. O-Phospho-L-homoserine + H2O <=> L-Threonine + Orthophosphate (R01466, EC 4.2.3.1). Catalysed by threonine synthase: thrC (SAR1339).
- (S)-1-Pyrroline-5-carboxylate => L-Proline. L-Proline + NADP+ <=> (S)-1-Pyrroline-5-carboxylate + NADPH + H+ (R01251, EC 1.5.1.2). Catalysed by pyrroline-5-carboxylate reductase: SAR1579.
- 3-Phospho-D-glycerate <=> 3-Phosphonooxypyruvate. 3-Phospho-D-glycerate + NAD+ <=> 3-Phosphonooxypyruvate + NADH + H+ (R01513, EC 1.1.1.95). Catalysed by D-3-phosphoglycerate dehydrogenase / 2-oxoglutarate reductase: SAR1801.
- L-Arogenate => L-Phenylalanine. L-Arogenate <=> L-Phenylalanine + H2O + CO2 (R00691, EC 4.2.1.51). Catalysed by prephenate dehydratase: SAR2008.
- D-Ribose 5-phosphate => 5-Phospho-alpha-D-ribose 1-diphosphate. ATP + D-Ribose 5-phosphate <=> AMP + 5-Phospho-alpha-D-ribose 1-diphosphate (R01049, EC 2.7.6.1). Catalysed by ribose-phosphate pyrophosphokinase: prs (SAR0501).
- Pyruvate => Oxaloacetate. ATP + Pyruvate + HCO3- <=> ADP + Orthophosphate + Oxaloacetate (R00344, EC 6.4.1.1). Catalysed by pyruvate carboxylase: SAR1088.
- 3-Methyl-2-oxobutanoic acid => alpha-Isopropylmalate. alpha-Isopropylmalate + CoA <=> Acetyl-CoA + 3-Methyl-2-oxobutanoic acid + H2O (R01213, EC 2.3.3.13). Catalysed by 2-isopropylmalate synthase: SAR0940, leuA (SAR2144).
- alpha-Isopropylmalate => (2R,3S)-3-Isopropylmalate. (2R,3S)-3-Isopropylmalate <=> alpha-Isopropylmalate (R10170, EC 4.2.1.33). Catalysed by 3-isopropylmalate/(R)-2-methylmalate dehydratase large subunit: leuC; 3-isopropylmalate/(R)-2-methylmalate dehydratase small subunit: leuD.
- (2R,3S)-3-Isopropylmalate => 4-Methyl-2-oxopentanoate. (2R,3S)-3-Isopropylmalate + NAD+ <=> 4-Methyl-2-oxopentanoate + CO2 + NADH + H+ (R10052, EC 1.1.1.85). Catalysed by 3-isopropylmalate dehydrogenase: leuB.
- L-Glutamate => L-Glutamine. ATP + L-Glutamate + Ammonia <=> ADP + Orthophosphate + L-Glutamine (R00253, EC 6.3.1.2). Catalysed by glutamine synthetase: glnA (SAR1284).
- L-Glutamine => L-Glutamate. 2 L-Glutamate + NADP+ <=> L-Glutamine + 2-Oxoglutarate + NADPH + H+ (R00114, EC 1.4.1.13). Catalysed by glutamate synthase (NADPH) large chain: gltA (SAR0471); glutamate synthase (NADPH) small chain: gltB (SAR0472).
- L-Threonine <=> Glycine. L-Threonine <=> Glycine + Acetaldehyde (R00751, EC 4.1.2.48). Catalysed by threonine aldolase: SAR1326.
- Glycine <=> L-Serine. 5,10-Methylenetetrahydrofolate + Glycine + H2O <=> Tetrahydrofolate + L-Serine (R00945, EC 2.1.2.1). Catalysed by glycine hydroxymethyltransferase: glyA (SAR2201).
- L-Serine => Pyruvate. L-Serine <=> Pyruvate + Ammonia (R00220, EC 4.3.1.17, 4.3.1.19). Catalysed by L-serine dehydratase: SAR2610, SAR2611; threonine dehydratase: tdcB, ilvA.
- (S)-1-Pyrroline-5-carboxylate => L-Proline. L-Proline + NAD+ <=> (S)-1-Pyrroline-5-carboxylate + NADH + H+ (R01248, EC 1.5.1.2). Catalysed by pyrroline-5-carboxylate reductase: SAR1579.
- O-Phospho-L-serine => L-Cysteine. O-Phospho-L-serine + Hydrogen sulfide <=> L-Cysteine + Orthophosphate (R07274, EC 2.5.1.47). Catalysed by cysteine synthase: SAR0514.
- L-Histidinol => L-Histidine. L-Histidinol + 2 NAD+ + H2O <=> L-Histidine + 2 NADH + 2 H+ (R01158, EC 1.1.1.23). Catalysed by histidinol dehydrogenase: hisD.
- L-Leucine <=> 4-Methyl-2-oxopentanoate. L-Leucine + 2-Oxoglutarate <=> 4-Methyl-2-oxopentanoate + L-Glutamate (R01090, EC 2.6.1.42). Catalysed by branched-chain amino acid aminotransferase: SAR0559.

Modules complete in this genome:
- Cysteine biosynthesis, serine => cysteine (M00021)
- Shikimate pathway, phosphoenolpyruvate + erythrose-4P => chorismate (M00022)
- Formaldehyde assimilation, ribulose monophosphate pathway (M00345)
- Citrate cycle, first carbon oxidation, oxaloacetate => 2-oxoglutarate (M00010)
- Glycolysis, core module involving three-carbon compounds (M00002)
- PRPP biosynthesis, ribose-5P => PRPP (M00005)
- Pentose phosphate pathway, non-oxidative phase, fructose-6P => ribose-5P (M00007)
- Methionine biosynthesis, aspartate => homoserine => methionine (M00017)
- Threonine biosynthesis, aspartate => homoserine => threonine (M00018)
- Pentose phosphate pathway, archaea, fructose-6P => ribose-5P (M00580)
- Leucine biosynthesis, 2-oxoisovalerate => 2-oxoisocaproate (M00432)
- Arginine biosynthesis, ornithine => arginine (M00844)
